Folate biosynthesis in an organism or community that the file does not name
Subsystem of AAA041L13_SEED_model (joshamilton/Hamilton_acI_2017), a genome-scale metabolic model of an organism or community that the file does not name. It holds 11 reactions and 7 genes.
The model file names no subsystems; reactions are grouped by the subsystem or pathway that their identifiers have in BiGG, VMH, KEGG or MetaCyc, so a group may be only a fragment of its pathway.

reaction | equation | compartment | EC | gene rule | PMID
GTP 7,8-8,9-dihydrolase | H2O + GTP → Formamidopyrimidine nucleoside triphosphate | cytosol_0 | 3.5.4.16 | AAA041L13_CDS_2790 or AAA041L13_CDS_832 | -
Formamidopyrimidine nucleoside triphosphate 7,8-8,9-dihydrolase | H2O + Formamidopyrimidine nucleoside triphosphate ⇌ H+ + 2,5-Diaminopyrimidine nucleoside triphosphate + Formate | cytosol_0 | 3.5.4.16 | AAA041L13_CDS_2790 or AAA041L13_CDS_832 | -
GTP 7,8-8,9-dihydrolase | 2,5-Diaminopyrimidine nucleoside triphosphate ⇌ 2,5-Diamino-6-(5'-triphosphoryl-3',4'-trihydroxy-2'-oxopentyl)- amino-4-oxopyrimidine | cytosol_0 | 6.-.-.- | AAA041L13_CDS_2790 or AAA041L13_CDS_832 | -
2-Amino-4-hydroxy-6-(erythro-1,2,3-trihydroxypropyl) | 2,5-Diamino-6-(5'-triphosphoryl-3',4'-trihydroxy-2'-oxopentyl)- amino-4-oxopyrimidine → H2O + 7,8-Dihydroneopterin 3'-triphosphate | cytosol_0 | 3.5.4.16 | AAA041L13_CDS_2790 or AAA041L13_CDS_832 | -
2-Amino-4-hydroxy-6-(D-erythro-1,2,3-trihydroxypropyl)-7,8- | Dihydroneopterin ⇌ 6-hydroxymethyl dihydropterin + Glycolaldehyde | cytosol_0 | 4.1.2.25 | AAA041L13_CDS_2622 | -
2-Amino-4-hydroxy-6-hydroxymethyl-7,8-dihydropteridine:4- | 6-hydroxymethyl dihydropterin + ABEE ⇌ Dihydropteroate + H2O | cytosol_0 | 2.5.1.15 | AAA041L13_CDS_2288 | -
7,8-dihydropteroate:L-glutamate ligase (ADP-forming) | Dihydropteroate + ATP + L-Glutamate → H+ + Dihydrofolate + Phosphate + ADP | cytosol_0 | 6.3.2.17 | AAA041L13_CDS_1478 and AAA041L13_CDS_1478 | -
ATP:2-amino-4-hydroxy-6-hydroxymethyl-7,8-dihydropteridine | 6-hydroxymethyl dihydropterin + ATP ⇌ AMP + 2-Amino-4-hydroxy-6-hydroxymethyl-7-8-dihydropteridinediphosphate | cytosol_0 | 2.7.6.3 | AAA041L13_CDS_2286 | -
2-Amino-4-hydroxy-6-hydroxymethyl-7,8-dihydropteridine- | 2-Amino-4-hydroxy-6-hydroxymethyl-7-8-dihydropteridinediphosphate + ABEE → Dihydropteroate + PPi | cytosol_0 | 2.5.1.15 | AAA041L13_CDS_2288 | -
chorismate:L-glutamine aminotransferase | L-Glutamine + Chorismate ⇌ ADC + L-Glutamate | cytosol_0 | 2.6.1.85 | AAA041L13_CDS_2345 or AAA041L13_CDS_2345 | -
Tetrahydrofolate:L-glutamate gamma-ligase (ADP-forming) | ATP + Tetrahydrofolate + L-Glutamate → H+ + Phosphate + THF-L-glutamate + ADP | cytosol_0 | 6.3.2.17 | AAA041L13_CDS_1478 and AAA041L13_CDS_1478 | -